Pentose and glucuronate interconversions in Planctomyces limnophilus (strain ATCC 43296 / DSM 3776 / IFAM 1008 / 290)
Subsystem of Path2Models BMID000000140690, a genome-scale metabolic model of Planctomyces limnophilus (strain ATCC 43296 / DSM 3776 / IFAM 1008 / 290). It holds 11 reactions and 10 genes.
The model assigns no subsystems; reactions are grouped by the KEGG pathway of their KEGG reaction, so a group may be only a fragment of its pathway. Arrows are two-way because the pipeline did not curate directions.

1. D-Ribulose-5-phosphate 3-epimerase (MNXR4653_i), EC 5.1.3.1
   D-xylulose 5-phosphate(2-) <-> D-ribulose 5-phosphate(2-)  (intracellular)
   Genes: Plim_0648

2. L-ribulose-5-phosphate 3-epimerase (MNXR5347_i), EC 5.-.-.-, 5.1.3.1, 5.1.3.22
   L-xylulose 5-phosphate(2-) <-> L-ribulose 5-phosphate(2-)  (intracellular)
   Genes: Plim_1208

3. ATP:D-xylulose 5-phosphotransferase (MNXR35620_i), EC 2.7.1.17
   H(+) + D-xylulose 5-phosphate(2-) + ADP <-> ATP + D-Xylulose  (intracellular)
   Genes: Plim_0722

4. D-xylose aldose-ketose-isomerase (MNXR32596_i), EC 5.3.1.5
   D-xylose <-> D-Xylulose  (intracellular)
   Genes: Plim_1287

5. D-glucuronate aldose-ketose-isomerase (MNXR2849_i), EC 5.3.1.12
   D-glucopyranuronate <-> D-fructuronate  (intracellular)
   Genes: Plim_2160

6. D-Galacturonate aldose-ketose-isomerase (MNXR55612_i), EC 5.3.1.12
   D-Tagaturonate <-> alpha-D-galacturonate  (intracellular)
   Genes: Plim_2160

7. ATP:L-xylulose 1-phosphotransferase (MNXR59298_i), EC 2.7.1.5
   ATP + L-Xylulose <-> ADP + L-Xylulose 1-phosphate  (intracellular)
   Genes: Plim_3420

8. 2,5-dioxopentanoate:NADP+ 5-oxidoreductase (MNXR5727_i), EC 1.2.1.-, 1.2.1.26, 1.2.1.3
   H2O + NADP(+) + 2,5-dioxopentanoate <-> 2 H(+) + 2-oxoglutarate + NADPH  (intracellular)
   Genes: Plim_1868

9. UDP-glucose:NAD+ 6-oxidoreductase (MNXR24865_i), EC 1.1.1.22
   H2O + UDP-D-glucose(2-) + 2 NAD(+) <-> 3 H(+) + 2 NADH(2-) + UDP-alpha-D-glucuronate(3-)  (intracellular)
   Genes: Plim_3736

10. 2-Dehydro-3-deoxy-D-gluconate:NAD+ 5-oxidoreductase (MNXR6834_i), EC 1.1.1.125, 1.1.1.127
   H(+) + NADH(2-) + 3-deoxy-D-glycero-hexo-2,5-diulosonate <-> 2-dehydro-3-deoxy-D-gluconate + NAD(+)  (intracellular)
   Genes: Plim_2217

11. D-altronate hydro-lyase (2-dehydro-3-deoxy-D-gluconate-forming) (MNXR686_i), EC 4.2.1.7
   H2O + 2-dehydro-3-deoxy-D-gluconate <-> D-altronate  (intracellular)
   Genes: Plim_3799

Genes: Plim_0648, Plim_1208, Plim_0722, Plim_1287, Plim_3736, Plim_2160, Plim_3799, Plim_2217, Plim_3420, Plim_1868